4 hydroxyphenylacetate catabolism in an organism or community that the file does not name
Subsystem of SRR9220403.asm1 (Gibbons-Lab/2021_microbiome_course_data), a genome-scale metabolic model of an organism or community that the file does not name. It holds 9 reactions and 6 genes.
The model file names no subsystems; reactions are grouped by the subsystem or pathway that their identifiers have in BiGG, VMH, KEGG or MetaCyc, so a group may be only a fragment of its pathway.

1. 4 hydroxyphenylacetate 3 monooxygenase nadh, EC 1.14.14.9
   4 Hydroxyphenylacetic acid C8H8O3 + H+ + Nicotinamide adenine dinucleotide - reduced + O2 → 3-4-Dihydroxyphenylacetate + H2O + Nicotinamide adenine dinucleotide  (cytosol)
   Genes: k141_682_127

2. 3 4 dihydroxyphenylacetate 2 3 dioxygenase, EC 1.13.11.15
   3-4-Dihydroxyphenylacetate + O2 → 2-Hydroxy-5-carboxymethylmuconate-Semialdehyde + H+  (cytosol)

3. 4 carboxy 2 hydroxymuconate 6 semialdehyde dehydrogenase, EC 1.1.1.312, 1.2.1.60
   2-Hydroxy-5-carboxymethylmuconate-Semialdehyde + H2O + Nicotinamide adenine dinucleotide → 5-Carboxymethyl-2-hydroxymuconate + 2 H+ + Nicotinamide adenine dinucleotide - reduced  (cytosol)
   Genes: k141_103_55 or k141_229_4

4. 5 carboxymethyl 2 hydroxymuconate delta isomerase, EC 5.3.3.10
   5-Carboxymethyl-2-hydroxymuconate → 5-Carboxy-2-oxohept-3-enedioate  (cytosol)

5. 5 carboxy 2 oxohept 3 enedioate decarboxylation
   5-Carboxy-2-oxohept-3-enedioate + H+ → 2-Hydroxyhepta-2-4-dienedioate + CO2  (cytosol)
   Genes: k141_41_11

6. 2hh24dd hydratase
   2-Hydroxyhepta-2-4-dienedioate + H2O → 4-Hydroxy-2-ketopimelate  (cytosol)
   Genes: k141_720_9

7. 4h2kpi Lyase, EC 4.1.2.52
   4-Hydroxy-2-ketopimelate → Pyruvate + Succinic semialdehyde  (cytosol)
   Genes: k141_369_60

8. 4 hydroxyphenylacetate 3 monooxygenase nadh, EC 1.14.14.9
   4-Hydroxyphenylacetate + H+ + Nicotinamide adenine dinucleotide - reduced + O2 → 3-4-Dihydroxyphenylacetate + H2O + Nicotinamide adenine dinucleotide  (cytosol)
   Genes: k141_682_127

9. 3 4 dihydroxyphenylacetate 2 3 dioxygenase, EC 1.13.11.15
   3-4-Dihydroxyphenylacetate + O2 → 2-Hydroxy-5-carboxymethylmuconate-Semialdehyde + H+  (cytosol)